One subsystem of KBase model GCF_000007725.1, a genome-scale metabolic model of Buchnera aphidicola str. Bp (Baizongia pistaciae): 5 reactions and 3 genes.
The model file names no subsystems; reactions are grouped by the subsystem or pathway that their identifiers have in BiGG, VMH, KEGG or MetaCyc, so a group may be only a fragment of its pathway.

reaction | equation | compartment | EC | gene rule | PMID
Undecaprenyl-diphosphate phosphohydrolase | H2O + Bactoprenyl diphosphate → Phosphate + 2 H+ + Undecaprenylphosphate | cytosol | 3.6.1.27 | BBP_RS00295 | -
UDPMurAc(oyl-L-Ala-D-gamma-Glu-L-Lys-D-Ala-D-Ala):undecaprenyl-phosphate phospho-N-acetylmuramoyl-pentapeptide-transferase | Undecaprenylphosphate + UDPMurAc(oyl-L-Ala-D-gamma-Glu-L-Lys-D-Ala-D-Ala) ⇌ UMP + MurAc(oyl-L-Ala-D-gamma-Glu-L-Lys-D-Ala-D-Ala)-diphospho- undecaprenol | cytosol | 2.7.8.13 | BBP_RS01010 | -
UDP-N-acetylmuramoyl-L-alanyl-gamma-D-glutamyl-meso-2,6-diaminopimeloyl-D-alanyl-D-alanine:undecaprenyl-phosphate phospho-N-acetylmuramoyl-pentapeptide-transferase | Undecaprenylphosphate + UDP-N-acetylmuramoyl-L-alanyl-D-glutamyl-6-carboxy-L-lysyl-D-alanyl- D-alanine ⇌ UMP + Undecaprenyl-diphospho-N-acetylmuramoyl-L-alanyl-D-glutamyl-meso-2-6-diaminopimeloyl-D-alanyl-D-alanine | cytosol | 2.7.8.13 | BBP_RS01010 | -
UDP-N-acetyl-D-glucosamine:undecaprenyl-diphospho-N-acetylmuramoyl-L-alanyl-gamma-D-glutamyl-meso-2,6-diaminopimeloyl-D-alanyl-D-alanine 4-beta-N-acetylglucosaminlytransferase | UDP-N-acetylglucosamine + Undecaprenyl-diphospho-N-acetylmuramoyl-L-alanyl-D-glutamyl-meso-2-6-diaminopimeloyl-D-alanyl-D-alanine ⇌ UDP + Undecaprenyl-diphospho-N-acetylmuramoyl--N-acetylglucosamine-L-ala-D-glu-meso-2-6-diaminopimeloyl-D-ala-D-ala | cytosol | 2.4.1.227 | BBP_RS00995 | -
UDP-N-acetyl-D-glucosamine:N-acetyl-alpha-D-muramyl(oyl-L-Ala-gamma-D-Glu-L-Lys-D-Ala-D-Ala)-diphosphoundecaprenol 4-beta-N-acetylglucosaminlytransferase | UDP-N-acetylglucosamine + MurAc(oyl-L-Ala-D-gamma-Glu-L-Lys-D-Ala-D-Ala)-diphospho- undecaprenol ⇌ UDP + Undecaprenyl-diphospho-N-acetylmuramoyl-(N-acetylglucosamine)-L-alanyl-gamma-D-glutamyl-L-lysyl-D-alanyl-D-alanine | cytosol | 2.4.1.227 | BBP_RS00995 | -

Subsystem: Peptidoglycan biosynthesis